One subsystem of AGORA2 Salmonella enterica subsp enterica serovar Agona str 72 A 52, a genome-scale metabolic model of Salmonella enterica subsp enterica serovar Agona str 72 A 52, version 2.01: 10 reactions and 7 genes.

- N-Acetyl-D-galactosaminyl-1,4-beta-N-acetylneuraminyl-2,3-alpha-D- galactosyl-1,4-beta-D-glucosylceramide + H2O <-> N-acetylneuraminate + GA2 in the cytosol. N-Acetyl-D-galactosaminyl-(N-acetylneuraminyl)-D-galactosyl-D-glucosylceramide Hydrolase, encoded by SA72_RS21535 or WP_000871527.1.
- beta-D-Galactosyl-1,4-beta-D-glucosylceramide + N-acetylneuraminate <-> alpha-N-acetylneuraminosyl-(2->3)-beta-D-galactosyl-(1->4)-beta-D-glucosylceramide(1-) + H2O in the cytosol. (N-Acetylneuraminyl)-D-galactosyl-D-glucosylceramide hydrolase, encoded by SA72_RS21535 or WP_000871527.1.
- ceramide 1-phosphate(2-) + H2O -> N-acylsphingosine + phosphate in the cytosol. Phosphatidate Phosphatase (EC 3.1.3.4), encoded by WP_000830109.1.
- N-acylsphingosine + Phosphatidylcholine -> diglyceride + sphingomyelin betaine in the cytosol. Sphingomyelin Synthase (Homo Sapiens), encoded by WP_000458893.1.
- H2O + sphingomyelin betaine -> choline phosphate(1-) + N-acylsphingosine + H+ in the cytosol. Sphingomyelin Phosphodiesterase (EC 3.1.4.12), encoded by WP_000589380.1 or SA72_RS16445.
- Phosphodimethylethanolamine + S-Adenosyl-L-methionine <-> S-Adenosyl-L-homocysteine + choline phosphate(1-) in the cytosol. S-Adenosyl-L-Methionine:Phosphodimethylethanolamine N-Methyltransferase (EC 2.1.1.103), encoded by WP_000138962.1.
- N-methylethanolaminium phosphate(1-) + S-Adenosyl-L-methionine <-> Phosphodimethylethanolamine + S-Adenosyl-L-homocysteine + 2 H+ in the cytosol. S-Adenosyl-L-Methionine:Methylethanolamine Phosphate N-Methyltransferase (EC 2.1.1.103), encoded by WP_000138962.1.
- H2O + sphingosine 1-phosphate(1-) -> phosphate + sphingosine(1+) in the cytosol. Phosphatidate Phosphatase (EC 3.1.3.4), encoded by WP_000830109.1.
- N-acetylneuraminosyl-D-galactosyl-N-acetyl-D-galactosaminyl-(N-acetylneuraminosyl)-D-galactosyl-D-glucosylceramide dianion + H2O -> N-acetylneuraminate + ganglioside GM1 in the cytosol. Sialidase, Cytosol (Neu2), encoded by SA72_RS21535 or WP_000871527.1.
- H2O + (2S,3R)-2-azaniumyl-3-hydroxyoctadecyl phosphate -> phosphate + sphinganine(1+) in the cytosol. 3-Sn-Phosphatidate Phosphohydrolase Sphingolipid Metabolism (EC 3.1.3.4), encoded by WP_000830109.1.

Subsystem: Sphingolipid metabolism